A KEGG organism pathway
Organism: Clinocottus analis (woolly sculpin) (Eukaryotes > Animals > Fishes > other Teleostei) (part 8 of 12)
The steps and any description are KEGG's general ones. This genome's genes are matched to them by orthology.

## Further reactions
  Tetrahydrofolate <=> 5,10-Methenyltetrahydrofolate. 5'-Phosphoribosylglycinamide + 5,10-Methenyltetrahydrofolate + H2O <=> 5'-Phosphoribosyl-N-formylglycinamide + Tetrahydrofolate (R04326, EC 2.1.2.2). Catalysed by phosphoribosylamine--glycine ligase / phosphoribosylglycinamide formyltransferase / phosphoribosylformylglycinamidine cyclo-ligase: gart.
  Folate <=> Tetrahydrofolate. Tetrahydrofolate + 2 NADP+ <=> Folate + 2 NADPH + 2 H+ (R00940, EC 1.5.1.3). Catalysed by dihydrofolate reductase: dhfr, zgc:153031.
  Dihydrofolate <=> Folate. Dihydrofolate + NADP+ <=> Folate + NADPH + H+ (R02236, EC 1.5.1.3). Catalysed by dihydrofolate reductase: dhfr, zgc:153031.
  L-Methionine <=> 4-Methylthio-2-oxobutanoic acid. L-Methionine + H2O + Oxygen <=> 4-Methylthio-2-oxobutanoic acid + Ammonia + Hydrogen peroxide (R00648, EC 1.4.3.2). Catalysed by L-amino-acid oxidase: il4i1, 137792538, 137792539.
  Methanethiol <=> Hydrogen sulfide. Methanethiol + Oxygen + H2O <=> Hydrogen sulfide + Formaldehyde + Hydrogen peroxide (R01851, EC 1.8.3.4). Catalysed by methanethiol oxidase: selenbp1 (137781089).
  Thiosulfate <=> Sulfite. Thiosulfate + Cyanide ion <=> Sulfite + Thiocyanate (R01931, EC 2.8.1.1). Catalysed by thiosulfate/3-mercaptopyruvate sulfurtransferase: 137786598, 137786869.
  ADP <=> AMP. ADP + H2O <=> AMP + Orthophosphate (R00122, EC 3.6.1.5). Catalysed by apyrase: entpd1, entpd3.
  AMP <=> Adenosine. ATP + Adenosine <=> ADP + AMP (R00185, EC 2.7.1.20). Catalysed by adenosine kinase: 137789468.
  Adenosine <=> Adenine. Adenosine + Orthophosphate <=> Adenine + alpha-D-Ribose 1-phosphate (R01561, EC 2.4.2.1). Catalysed by purine-nucleoside phosphorylase: pnp4b, pnp5a, pnp6, pnp4a, pnp5b.
  AMP <=> Adenine. AMP + Diphosphate <=> Adenine + 5-Phospho-alpha-D-ribose 1-diphosphate (R00190, EC 2.4.2.7). Catalysed by adenine phosphoribosyltransferase: aprt (137779909).
  P1,P4-Bis(5'-adenosyl)tetraphosphate <=> ATP. P1,P4-Bis(5'-adenosyl)tetraphosphate + H2O <=> ATP + AMP (R00184, EC 3.6.1.17). Catalysed by bis(5'-nucleosidyl)-tetraphosphatase: nudt2 (137796621).
  ATP <=> AMP. ATP + H2O <=> AMP + Diphosphate (R00087, EC 3.6.1.9). Catalysed by ectonucleotide pyrophosphatase/phosphodiesterase family member 1/3: 137784556, enpp1.
  ATP <=> 3',5'-Cyclic AMP. ATP <=> 3',5'-Cyclic AMP + Diphosphate (R00089, EC 4.6.1.1). Catalysed by adenylate cyclase 2: 137784488, adcy2a; adenylate cyclase 3: adcy3a, 137785455; adenylate cyclase 5: adcy5; adenylate cyclase 6: 137799902, adcy6a; adenylate cyclase 7: adcy7; adenylate cyclase 8: adcy8, si:dkey-206f10.1; adenylate cyclase 9: 137786505, adcy9a.
  3',5'-Cyclic AMP <=> AMP. 3',5'-Cyclic AMP + H2O <=> AMP (R00191, EC 3.1.4.17, 3.1.4.53). Catalysed by cAMP-specific phosphodiesterase 4: pde4d (137779207), pde4ca (137781947), pde4a (137786174), 137792874, pde4ba (137793428), pde4cb (137793729), 137803611; cGMP-inhibited 3',5'-cyclic phosphodiesterase B: pde3b; dual 3',5'-cyclic-AMP and -GMP phosphodiesterase 11: pde11al, pde11a; calcium/calmodulin-dependent 3',5'-cyclic nucleotide phosphodiesterase: pde1cb, 137782571, pde1ca, 137796276; cGMP-dependent 3',5'-cyclic phosphodiesterase: pde2a; high affinity cAMP-specific 3',5'-cyclic phosphodiesterase 7: 137785955, pde7a (137788981); high affinity cAMP-specific and IBMX-insensitive 3',5'-cyclic phosphodiesterase 8: pde8b (137783468), pde8a (137801973); cAMP and cAMP-inhibited cGMP 3',5'-cyclic phosphodiesterase 10: pde10a; cGMP-inhibited 3',5'-cyclic phosphodiesterase A: 137790259, pde3a.
  dATP <=> dADP. dATP + Pyruvate <=> dADP + Phosphoenolpyruvate (R01138, EC 2.7.1.40). Catalysed by pyruvate kinase: pklr, pkmb, pkma.
  dADP <=> dAMP. ATP + dAMP <=> ADP + dADP (R01547, EC 2.7.4.3). Catalysed by adenylate kinase: ak7b, 137803311; adenylate kinase: ak6; adenylate/nucleoside-diphosphate kinase: ak9.
  dAMP <=> Deoxyadenosine. dAMP + H2O <=> Deoxyadenosine + Orthophosphate (R02088, EC 3.1.3.5, 3.1.3.89). Catalysed by 5'-nucleotidase: 137787314; 5'-deoxynucleotidase: hddc2; 5'-nucleotidase: nt5e.
  Deoxyadenosine <=> Deoxyinosine. Deoxyadenosine + H2O <=> Deoxyinosine + Ammonia (R02556, EC 3.5.4.4). Catalysed by adenosine deaminase: ada; adenosine deaminase CECR1: ada2b, ada2a.
  Deoxyadenosine <=> Adenine. Deoxyadenosine + Orthophosphate <=> Adenine + 2-Deoxy-D-ribose 1-phosphate (R02557, EC 2.4.2.1). Catalysed by purine-nucleoside phosphorylase: pnp4b, pnp5a, pnp6, pnp4a, pnp5b.
  dAMP <=> Deoxyadenosine. ATP + Deoxyadenosine <=> ADP + dAMP (R02089, EC 2.7.1.76). Catalysed by deoxycitidine/deoxyadenosine/deoxyguanosine kinase: dck.
  Sulfite <=> Sulfate. Sulfite + Oxygen + H2O <=> Sulfate + Hydrogen peroxide (R00533, EC 1.8.3.1). Catalysed by sulfite oxidase: suox (137796806).
  Hydrogen sulfide <=> S-Sulfanylglutathione. Hydrogen sulfide + Glutathione + Quinone <=> S-Sulfanylglutathione + Hydroquinone (R11929, EC 1.8.5.8). Catalysed by eukaryotic sulfide quinone oxidoreductase: sqor (137803882).
  S-Sulfanylglutathione <=> Sulfite. S-Sulfanylglutathione + Oxygen + H2O <=> Glutathione + Sulfite (R08678, EC 1.13.11.18). Catalysed by sulfur dioxygenase: ethe1 (137781334).
  Cob(I)yrinate a,c diamide <=> Adenosyl cobyrinate a,c diamide. Cob(I)yrinate a,c diamide + ATP <=> Adenosyl cobyrinate a,c diamide + Triphosphate (R05220, EC 2.5.1.17). Catalysed by cob(I)alamin adenosyltransferase: mmab.
  1-(5'-Phosphoribosyl)-5-amino-4-imidazolecarboxamide <=> 5-Amino-4-imidazolecarboxyamide. 1-(5'-Phosphoribosyl)-5-amino-4-imidazolecarboxamide + Diphosphate <=> 5-Amino-4-imidazolecarboxyamide + 5-Phospho-alpha-D-ribose 1-diphosphate (R04378, EC 2.4.2.7). Catalysed by adenine phosphoribosyltransferase: aprt.
  Hypoxanthine <=> Deoxyinosine. Deoxyinosine + Orthophosphate <=> Hypoxanthine + 2-Deoxy-D-ribose 1-phosphate (R02748, EC 2.4.2.1). Catalysed by purine-nucleoside phosphorylase: pnp4b, pnp5a, pnp6, pnp4a, pnp5b.
  IMP <=> Hypoxanthine. IMP + Diphosphate <=> Hypoxanthine + 5-Phospho-alpha-D-ribose 1-diphosphate (R01132, EC 2.4.2.8). Catalysed by hypoxanthine phosphoribosyltransferase: hprt1, hprt1l.
  IMP <=> GMP. IMP + Ammonia + NADP+ <=> GMP + NADPH + H+ (R01134, EC 1.7.1.7). Catalysed by GMP reductase: gmpr (137784375), gmpr2 (137792239).
  Dimethylallyl diphosphate <=> tRNA containing 6-isopentenyladenosine. Dimethylallyl diphosphate + tRNA adenine <=> Diphosphate + tRNA containing 6-isopentenyladenosine (R01122, EC 2.5.1.75). Catalysed by tRNA dimethylallyltransferase: trit1 (137784688).
  3-Methyl-2-oxobutanoic acid <=> [Dihydrolipoyllysine-residue (2-methylpropanoyl)transferase] S-(2-methylpropanoyl)dihydrolipoyllysine. 3-Methyl-2-oxobutanoic acid + Enzyme N6-(lipoyl)lysine <=> [Dihydrolipoyllysine-residue (2-methylpropanoyl)transferase] S-(2-methylpropanoyl)dihydrolipoyllysine + CO2 (R01701, EC 1.2.4.4). Catalysed by 2-oxoisovalerate dehydrogenase E1 component subunit alpha: bckdha; 2-oxoisovalerate dehydrogenase E1 component subunit beta: bckdhb.
  2-Oxobutanoate <=> 2-(alpha-Hydroxypropyl)thiamine diphosphate. 2-Oxobutanoate + Thiamin diphosphate <=> 2-(alpha-Hydroxypropyl)thiamine diphosphate + CO2 (R10996, EC 1.2.4.4). Catalysed by 2-oxoisovalerate dehydrogenase E1 component subunit alpha: bckdha; 2-oxoisovalerate dehydrogenase E1 component subunit beta: bckdhb.
  2-(alpha-Hydroxypropyl)thiamine diphosphate <=> Enzyme N6-(S-propyldihydrolipoyl)lysine. 2-(alpha-Hydroxypropyl)thiamine diphosphate + Enzyme N6-(lipoyl)lysine <=> Enzyme N6-(S-propyldihydrolipoyl)lysine + Thiamin diphosphate (R10997, EC 1.2.4.4). Catalysed by 2-oxoisovalerate dehydrogenase E1 component subunit alpha: bckdha; 2-oxoisovalerate dehydrogenase E1 component subunit beta: bckdhb.
  (S)-3-Methyl-2-oxopentanoic acid <=> [Dihydrolipoyllysine-residue (2-methylpropanoyl)transferase] S-(2-methylbutanoyl)dihydrolipoyllysine. (S)-3-Methyl-2-oxopentanoic acid + Enzyme N6-(lipoyl)lysine <=> [Dihydrolipoyllysine-residue (2-methylpropanoyl)transferase] S-(2-methylbutanoyl)dihydrolipoyllysine + CO2 (R04225, EC 1.2.4.4). Catalysed by 2-oxoisovalerate dehydrogenase E1 component subunit alpha: bckdha; 2-oxoisovalerate dehydrogenase E1 component subunit beta: bckdhb.
  (S)-2-Methylbutanoyl-CoA <=> [Dihydrolipoyllysine-residue (2-methylpropanoyl)transferase] S-(2-methylbutanoyl)dihydrolipoyllysine. (S)-2-Methylbutanoyl-CoA + Enzyme N6-(dihydrolipoyl)lysine <=> CoA + [Dihydrolipoyllysine-residue (2-methylpropanoyl)transferase] S-(2-methylbutanoyl)dihydrolipoyllysine (R03174, EC 2.3.1.168). Catalysed by 2-oxoisovalerate dehydrogenase E2 component (dihydrolipoyl transacylase): dbt.
  alpha-D-Glucose <=> D-Fructose (R00878, EC 5.3.1.5). Catalysed by xylose isomerase: 137780977.
  D-Fructose <=> D-Fructose 6-phosphate. ATP + D-Fructose <=> ADP + D-Fructose 6-phosphate (R00760, EC 2.7.1.1). Catalysed by hexokinase: 137791883, 137791969, 137798789, 137802220, hk2.
  D-Fructose <=> D-Fructose 1-phosphate. ATP + D-Fructose <=> ADP + D-Fructose 1-phosphate (R00866, EC 2.7.1.3). Catalysed by ketohexokinase: khk (137796590).
  D-Fructose 1-phosphate <=> Glycerone phosphate. D-Fructose 1-phosphate <=> Glycerone phosphate + D-Glyceraldehyde (R02568, EC 4.1.2.13). Catalysed by fructose-bisphosphate aldolase, class I: aldob, aldoab, aldoca, 137799043, aldocb.
  alpha-D-Glucose <=> beta-D-Glucose (R01602, EC 5.1.3.3). Catalysed by aldose 1-epimerase: galm.
  beta-D-Glucose <=> beta-D-Glucose 6-phosphate. ATP + beta-D-Glucose <=> ADP + beta-D-Glucose 6-phosphate (R01600, EC 2.7.1.1, 2.7.1.2). Catalysed by hexokinase: 137791883, 137791969, 137798789, 137802220, hk2; glucokinase: gck.
  beta-D-Glucose <=> beta-D-Glucose 6-phosphate. beta-D-Glucose + ADP <=> beta-D-Glucose 6-phosphate + AMP (R09086, EC 2.7.1.147). Catalysed by ADP-dependent glucokinase: adpgk2, adpgk.
  alpha-D-Glucose <=> Dextrin. Dextrin + H2O <=> D-Glucose + Dextrin (R01791, EC 3.2.1.3). Catalysed by maltase-glucoamylase: si (137790437).
  alpha-D-Glucose 6-phosphate <=> alpha-D-Glucose. alpha-D-Glucose 6-phosphate + H2O <=> alpha-D-Glucose + Orthophosphate (R01788, EC 3.1.3.9). Catalysed by glucose-6-phosphatase: g6pc3 (137789252), g6pc1a.2 (137789401).
  (Man)1 (Ser/Thr)1 <=> (GlcNAc)1 (Man)1 (Ser/Thr)1. UDP-N-acetyl-D-glucosamine + G13027 <=> UDP + G13026 (R07619, EC 2.4.1.-). Catalysed by beta-1,2-N-acetylglucosaminyltransferase: pomgnt1 (137793552).
  (GlcNAc)1 (Man)1 (Ser/Thr)1 <=> (GlcNAc)2 (Man)1 (Ser/Thr)1. UDP-N-acetyl-D-glucosamine + G13026 <=> UDP + G13028 (R07621, EC 2.4.1.-). Catalysed by mannosyl alpha-1,6-glycoprotein beta-1,6-N-acetyl-glucosaminyltransferase, isozyme B: 137795180.
  CTP <=> CMP. CTP + H2O <=> CMP + Diphosphate (R00515, EC 3.6.1.9, 3.6.1.-). Catalysed by ectonucleotide pyrophosphatase/phosphodiesterase family member 1/3: 137784556, enpp1; putative bifunctional nucleoside triphosphate pyrophosphatase / methyltransferase: asmtl (137783163).
  CMP <=> Cytidine. CMP + H2O <=> Cytidine + Orthophosphate (R00511, EC 3.1.3.5). Catalysed by 5'-nucleotidase: 137787314; 5'-nucleotidase: nt5e.
  Malonate <=> Malonyl-CoA. ATP + Malonate + CoA <=> AMP + Diphosphate + Malonyl-CoA (R12300, EC 6.2.1.76, 6.2.1.-). Catalysed by malonyl-CoA/methylmalonyl-CoA synthetase: acsf3.
  Uracil <=> Pseudouridine 5'-phosphate. Uracil + D-Ribose 5-phosphate <=> Pseudouridine 5'-phosphate + H2O (R01055, EC 4.2.1.70). Catalysed by pseudouridylate synthase / pseudouridine kinase: zgc:136858 (137804402).
  CMP <=> Cytidine. ATP + Cytidine <=> ADP + CMP (R00513, EC 2.7.1.48). Catalysed by uridine kinase: uck2b (137779605), uck1 (137783473), 137793465, uckl1b (137800127), uckl1a (137800278).
  CMP <=> Cytidine. UTP + Cytidine <=> UDP + CMP (R00516). Catalysed by uridine kinase: uck2b, uck1, 137793465, uckl1b, uckl1a.
  CMP <=> Cytidine. GTP + Cytidine <=> GDP + CMP (R00517, EC 2.7.1.48). Catalysed by uridine kinase: uck2b, uck1, 137793465, uckl1b, uckl1a.
  CMP <=> Cytidine. dATP + Cytidine <=> dADP + CMP (R01548). Catalysed by uridine kinase: uck2b, uck1, 137793465, uckl1b, uckl1a.
  CMP <=> Cytidine. dGTP + Cytidine <=> dGDP + CMP (R02091). Catalysed by uridine kinase: uck2b, uck1, 137793465, uckl1b, uckl1a.
  CMP <=> Cytidine. dCTP + Cytidine <=> dCDP + CMP (R02371). Catalysed by uridine kinase: uck2b, uck1, 137793465, uckl1b, uckl1a.
  CMP <=> Cytidine. dUTP + Cytidine <=> dUDP + CMP (R02372). Catalysed by uridine kinase: uck2b, uck1, 137793465, uckl1b, uckl1a.
  CTP <=> CDP. CTP + H2O <=> CDP + Orthophosphate (R00569, EC 3.6.1.5). Catalysed by apyrase: entpd1, entpd3.
  CDP <=> CMP. ATP + CMP <=> ADP + CDP (R00512, EC 2.7.4.14). Catalysed by UMP-CMP kinase: cmpk1.
  CDP <=> CMP. CDP + H2O <=> CMP + Orthophosphate (R00514, EC 3.6.1.5). Catalysed by apyrase: entpd1, entpd3.
  dCTP <=> dCMP. dCTP + H2O <=> dCMP + Diphosphate (R01668, EC 3.6.1.12). Catalysed by dCTP diphosphatase: dctpp1 (137793122).
  UTP <=> UDP. UTP + H2O <=> UDP + Orthophosphate (R00159, EC 3.6.1.5). Catalysed by apyrase: entpd1, entpd3.
  dUDP <=> dUMP. ATP + dUMP <=> ADP + dUDP (R02098, EC 2.7.4.9). Catalysed by dTMP kinase: dtymk.
  dUMP <=> dCMP. dCMP + H2O <=> dUMP + Ammonia (R01663, EC 3.5.4.12). Catalysed by dCMP deaminase: dctd (137794836).
  L-Lysine + Biotin <=> Biocytin. Biocytin + H2O <=> Biotin + L-Lysine (R01077, EC 3.5.1.12). Catalysed by biotinidase: btd (137784422).
  D-Proline <=> 1-Pyrroline-2-carboxylate. D-Proline + Oxygen <=> 1-Pyrroline-2-carboxylate + Hydrogen peroxide (R02894, EC 1.4.3.3). Catalysed by D-amino-acid oxidase: 137805474.
  Cadaverine <=> 5-Aminopentanal. Cadaverine + H2O + Oxygen <=> 5-Aminopentanal + Ammonia + Hydrogen peroxide (R06740, EC 1.4.3.21). Catalysed by primary-amine oxidase: 137786416, aoc2 (137799058).
  (S)-2,3,4,5-Tetrahydropyridine-2-carboxylate <=> L-Pipecolate. L-Pipecolate + Oxygen <=> (S)-2,3,4,5-Tetrahydropyridine-2-carboxylate + Hydrogen peroxide (R02204, EC 1.5.3.7). Catalysed by sarcosine oxidase / L-pipecolate oxidase: pipox.
  D-Serine <=> Pyruvate. D-Serine <=> Pyruvate + Ammonia (R00221, EC 4.3.1.18). Catalysed by D-serine ammonia-lyase: zgc:162816 (137782181).
  L-Serine <=> Dehydroalanine. L-Serine <=> Dehydroalanine + H2O (R00590, EC 4.3.1.17). Catalysed by L-serine/L-threonine ammonia-lyase: sdsl, 137805240.
  L-Serine <=> L-Cysteine. L-Serine + Hydrogen sulfide <=> L-Cysteine + H2O (R00891, EC 4.2.1.22). Catalysed by cystathionine beta-synthase: cbsa.
  L-Serine <=> 5,10-Methylenetetrahydromethanopterin. L-Serine + 5,6,7,8-Tetrahydromethanopterin <=> 5,10-Methylenetetrahydromethanopterin + Glycine + H2O (R09099, EC 2.1.2.1). Catalysed by glycine hydroxymethyltransferase: shmt1, shmt2, 137800854.
  Chitin <=> N-Acetyl-D-glucosamine. Chitin + H2O <=> N-Acetyl-D-glucosamine + Chitin (R01206, EC 3.2.1.14). Catalysed by chitinase: chia.1 (137795892), 137796730, 137800956.
  N-Acetyl-D-glucosamine <=> N-Acetyl-D-mannosamine (R01207, EC 5.1.3.8). Catalysed by N-acylglucosamine 2-epimerase: renbp (137800653).
  Chitin <=> Chitobiose. Chitin + H2O <=> Chitobiose + Chitin (R02334, EC 3.2.1.14). Catalysed by chitinase: chia.1, 137796730, 137800956.
  Chitobiose <=> N-Acetyl-D-glucosamine. Chitobiose + H2O <=> 2 N-Acetyl-D-glucosamine (R00022, EC 3.2.1.52). Catalysed by hexosaminidase: 137783657, hexb, hexa.
  Uroporphyrinogen I <=> Coproporphyrinogen I. Uroporphyrinogen I <=> Coproporphyrinogen I + 4 CO2 (R04972, EC 4.1.1.37). Catalysed by uroporphyrinogen decarboxylase: urod.
  Heme <=> Biliverdin. Heme + 3 [Reduced NADPH---hemoprotein reductase] + 3 Oxygen <=> Biliverdin + CO + Fe2+ + 3 [Oxidized NADPH---hemoprotein reductase] + 3 H2O (R00311, EC 1.14.14.18). Catalysed by heme oxygenase 1: hmox1a (137786970), 137794879.
  Heme <=> Cytochrome c. Cytochrome c <=> Apocytochrome c + Heme (R02480, EC 4.4.1.17). Catalysed by cytochrome c heme-lyase: 137788845.
  Heme <=> Heme O. Heme + H2O + trans,trans-Farnesyl diphosphate <=> Heme O + Diphosphate (R07411, EC 2.5.1.141). Catalysed by heme o synthase: cox10 (137789379).
  Heme O <=> Heme A. Heme O + H2O + 2 Acceptor <=> Heme A + 2 Reduced acceptor (R07412, EC 1.17.99.9). Catalysed by heme a synthase: cox15 (137779523).
  L-Proline <=> Hydroxyproline. L-Proline + 2-Oxoglutarate + Oxygen <=> Hydroxyproline + Succinate + CO2 (R01252, EC 1.14.11.2). Catalysed by prolyl 4-hydroxylase: p4ha1b (137780172), p4ha3 (137790793), 137802554.
  Hydroxyproline <=> L-1-Pyrroline-3-hydroxy-5-carboxylate. Hydroxyproline + NAD+ <=> L-1-Pyrroline-3-hydroxy-5-carboxylate + NADH + H+ (R03291, EC 1.5.1.2). Catalysed by pyrroline-5-carboxylate reductase: pycr1a, pycr3, pycr1b.
  Hydroxyproline <=> L-1-Pyrroline-3-hydroxy-5-carboxylate. Hydroxyproline + NADP+ <=> L-1-Pyrroline-3-hydroxy-5-carboxylate + NADPH + H+ (R03293, EC 1.5.1.2). Catalysed by pyrroline-5-carboxylate reductase: pycr1a, pycr3, pycr1b.
  Hydroxyproline <=> L-1-Pyrroline-3-hydroxy-5-carboxylate. Hydroxyproline + Quinone <=> L-1-Pyrroline-3-hydroxy-5-carboxylate + Hydroquinone (R03295, EC 1.5.5.3). Catalysed by hydroxyproline dehydrogenase: prodh2 (137789529).
  alpha-D-Ribose 1-phosphate <=> D-Ribose 5-phosphate (R01057, EC 5.4.2.2, 5.4.2.7). Catalysed by phosphoglucomutase: 137780727, pgm1; phosphoglucomutase / phosphopentomutase: pgm2.
  UMP <=> UTP. UTP + H2O <=> UMP + Diphosphate (R00662, EC 3.6.1.9, 3.6.1.-). Catalysed by ectonucleotide pyrophosphatase/phosphodiesterase family member 1/3: 137784556, enpp1; putative bifunctional nucleoside triphosphate pyrophosphatase / methyltransferase: asmtl.
  UMP <=> Uridine. UMP + H2O <=> Uridine + Orthophosphate (R00963, EC 3.1.3.5). Catalysed by 5'-nucleotidase: 137787314; 5'-nucleotidase: nt5e.
  UMP <=> Uridine. UTP + Uridine <=> UDP + UMP (R00967). Catalysed by uridine kinase: uck2b, uck1, 137793465, uckl1b, uckl1a.
  UMP <=> Uridine. GTP + Uridine <=> GDP + UMP (R00968, EC 2.7.1.48). Catalysed by uridine kinase: uck2b, uck1, 137793465, uckl1b, uckl1a.
  UMP <=> Uridine. ITP + Uridine <=> IDP + UMP (R00970). Catalysed by uridine kinase: uck2b, uck1, 137793465, uckl1b, uckl1a.
  UMP <=> Uridine. dGTP + Uridine <=> dGDP + UMP (R01880). Catalysed by uridine kinase: uck2b, uck1, 137793465, uckl1b, uckl1a.
  UMP <=> Uridine. dTTP + Uridine <=> dTDP + UMP (R02097). Catalysed by uridine kinase: uck2b, uck1, 137793465, uckl1b, uckl1a.
  UMP <=> Uridine. dCTP + Uridine <=> dCDP + UMP (R02327). Catalysed by uridine kinase: uck2b, uck1, 137793465, uckl1b, uckl1a.
  UMP <=> Uridine. dUTP + Uridine <=> dUDP + UMP (R02332). Catalysed by uridine kinase: uck2b, uck1, 137793465, uckl1b, uckl1a.
  Riboflavin <=> FMN. FMN + H2O <=> Riboflavin + Orthophosphate (R00548, EC 3.1.3.2). Catalysed by tartrate-resistant acid phosphatase type 5: acp5b (137788886), acp5a (137793222); lysosomal acid phosphatase: acp2 (137794327).
  FAD <=> FMN. FAD + H2O <=> AMP + FMN (R00160, EC 3.6.1.9). Catalysed by ectonucleotide pyrophosphatase/phosphodiesterase family member 1/3: 137784556, enpp1.
  Thiamin diphosphate <=> Thiamin triphosphate. Thiamin triphosphate + H2O <=> Thiamin diphosphate + Orthophosphate (R00618, EC 3.6.1.28). Catalysed by thiamine-triphosphatase: thtpa (137788889).
  Thiamin diphosphate <=> Thiamin triphosphate. Thiamin diphosphate + ADP <=> Thiamin triphosphate + AMP (R11319, EC 2.7.4.3). Catalysed by adenylate kinase: ak7b, 137803311.
  1-Phosphatidyl-D-myo-inositol <=> Inositol 1-phosphate. 1-Phosphatidyl-D-myo-inositol + H2O <=> Inositol 1-phosphate + 1,2-Diacyl-sn-glycerol (R03332, EC 3.1.4.11, 4.6.1.13). Catalysed by phosphatidylinositol phospholipase C, gamma-1: 137793594, plcg1; 1-phosphatidylinositol phosphodiesterase: 137780818, si:dkey-266f7.9 (137785094); phosphatidylinositol phospholipase C, delta: plcd4b, plcd3a, plcd1a, plcd4a, 137804240, 137804748; phosphatidylinositol phospholipase C, beta: plcb1, plcb1l, 137785466, plcb2, plcb3; phosphatidylinositol phospholipase C, gamma-2: plcg2; phosphatidylinositol phospholipase C, epsilon: plce1; phosphatidylinositol phospholipase C, zeta: 137804069; phosphatidylinositol phospholipase C, eta: plch1, plch2b, plch2a.
  myo-Inositol + CDP-diacylglycerol <=> 1-Phosphatidyl-D-myo-inositol. CDP-diacylglycerol + myo-Inositol <=> CMP + 1-Phosphatidyl-D-myo-inositol (R01802, EC 2.7.8.11). Catalysed by CDP-diacylglycerol--inositol 3-phosphatidyltransferase: cdipt (137786288), 137786289.
  1-Phosphatidyl-D-myo-inositol <=> 1-Phosphatidyl-1D-myo-inositol 3-phosphate. ATP + 1-Phosphatidyl-D-myo-inositol <=> ADP + 1-Phosphatidyl-1D-myo-inositol 3-phosphate (R03362, EC 2.7.1.137, 2.7.1.154). Catalysed by phosphatidylinositol 3-kinase: pik3c3 (137791974); phosphatidylinositol-4-phosphate 3-kinase: pik3c2b (137796254), pik3c2a (137799782), pik3c2g (137804340).
  1-Phosphatidyl-D-myo-inositol <=> 1-Phosphatidyl-1D-myo-inositol 3-phosphate. 1-Phosphatidyl-1D-myo-inositol 3-phosphate + H2O <=> 1-Phosphatidyl-D-myo-inositol + Orthophosphate (R03363, EC 3.1.3.64, 3.1.3.67). Catalysed by myotubularin: mtm1 (137792279); phosphatidylinositol-3,4,5-trisphosphate 3-phosphatase and dual-specificity protein phosphatase PTEN: 137779725, ptenb (137801846).
  1-Phosphatidyl-D-myo-inositol <=> 1-Phosphatidyl-1D-myo-inositol 4-phosphate. 1-Phosphatidyl-1D-myo-inositol 4-phosphate + H2O <=> 1-Phosphatidyl-D-myo-inositol + Orthophosphate (R11680, EC 3.1.3.-). Catalysed by phosphatidylinositol 4-phosphatase: sacm1lb (137781593), sacm1la (137801736); phosphatidylinositol 4-phosphatase: inpp5f (137779943).
  1-Phosphatidyl-1D-myo-inositol 4-phosphate <=> 1-Phosphatidyl-D-myo-inositol 4,5-bisphosphate. 1-Phosphatidyl-D-myo-inositol 4,5-bisphosphate + H2O <=> 1-Phosphatidyl-1D-myo-inositol 4-phosphate + Orthophosphate (R04404, EC 3.1.3.36). Catalysed by inositol polyphosphate 5-phosphatase INPP5B/F: inpp5b (137781553), ocrl (137794681); inositol polyphosphate 5-phosphatase INPP5E: inpp5e (137804900); synaptojanin: synj1 (137803135).
  1-Phosphatidyl-1D-myo-inositol 4-phosphate <=> 1-Phosphatidyl-1D-myo-inositol 3,4-bisphosphate. ATP + 1-Phosphatidyl-1D-myo-inositol 4-phosphate <=> ADP + 1-Phosphatidyl-1D-myo-inositol 3,4-bisphosphate (R05795, EC 2.7.1.154). Catalysed by phosphatidylinositol-4-phosphate 3-kinase: pik3c2b, pik3c2a, pik3c2g.
  1-Phosphatidyl-1D-myo-inositol 3,4-bisphosphate <=> 1-Phosphatidyl-1D-myo-inositol 3-phosphate. 1-Phosphatidyl-1D-myo-inositol 3,4-bisphosphate + H2O <=> 1-Phosphatidyl-1D-myo-inositol 3-phosphate + Orthophosphate (R07299, EC 3.1.3.66). Catalysed by inositol polyphosphate-4-phosphatase: inpp4aa, inpp4b, 137793920.
  (GlcN)1 (Ino(acyl)-P)1 (Man)4 (EtN)1 (P)1 <=> (GlcN)1 (Ino(acyl)-P)1 (Man)4 (EtN)2 (P)2. Phosphatidylethanolamine + G00140 <=> 1,2-Diacyl-sn-glycerol + G00141 (R05923, EC 2.7.-.-). Catalysed by GPI ethanolamine phosphate transferase 2/3 subunit F: pigf; GPI ethanolamine phosphate transferase 3 subunit O: pigo.
  (GlcN)1 (Ino(acyl)-P)1 (Man)4 (EtN)2 (P)2 <=> (GlcN)1 (Ino(acyl)-P)1 (Man)4 (EtN)3 (P)3. Phosphatidylethanolamine + G00141 <=> 1,2-Diacyl-sn-glycerol + G00151 (R05924, EC 2.7.-.-). Catalysed by GPI ethanolamine phosphate transferase 2/3 subunit F: pigf; ethanolamine phosphate transferase 2 subunit G: pigg.
  2-Polyprenyl-6-methoxyphenol <=> 2-Polyprenyl-6-methoxy-1,4-benzoquinone. 2-Polyprenyl-6-methoxyphenol + Oxygen <=> 2-Polyprenyl-6-methoxy-1,4-benzoquinone + H2O (R08773, EC 1.14.13.-). Catalysed by 4-hydroxy-3-polyprenylbenzoate 5-hydroxylase / 2-methoxy-6-polyprenylphenol 4-hydroxylase: coq6.
  2-Polyprenyl-6-methoxy-1,4-benzoquinone <=> 2-Polyprenyl-3-methyl-6-methoxy-1,4-benzoquinone. 2-Polyprenyl-6-methoxy-1,4-benzoquinone + S-Adenosyl-L-methionine <=> 2-Polyprenyl-3-methyl-6-methoxy-1,4-benzoquinone + S-Adenosyl-L-homocysteine (R08774). Catalysed by 2-methoxy-6-polyprenyl-1,4-benzoquinol methylase: coq5.
  L-Homocysteine <=> L-Methionine. S-Methyl-L-methionine + L-Homocysteine <=> 2 L-Methionine (R11063, EC 2.1.1.10). Catalysed by homocysteine S-methyltransferase: zgc:172121 (137795452).
  UDP-glucose <=> D-Glucose 1-phosphate. UDP-glucose + H2O <=> UMP + D-Glucose 1-phosphate (R00287, EC 3.6.1.9). Catalysed by ectonucleotide pyrophosphatase/phosphodiesterase family member 1/3: 137784556, enpp1.
  Sucrose <=> D-Glucose + D-Fructose. Sucrose + H2O <=> D-Fructose + D-Glucose (R00801, EC 3.2.1.20). Catalysed by maltase-glucoamylase: si; lysosomal alpha-glucosidase: gaa (137787170), gaa2 (137792876); neutral alpha-glucosidase C: ganc (137787607).
  D-Glucose 1-phosphate <=> alpha-D-Glucose 1,6-bisphosphate. 3-Phospho-D-glyceroyl phosphate + D-Glucose 1-phosphate <=> 3-Phospho-D-glycerate + alpha-D-Glucose 1,6-bisphosphate (R01660, EC 2.7.1.106). Catalysed by glucose-1,6-bisphosphate synthase: pgm2l1 (137790093).
  alpha,alpha-Trehalose <=> D-Glucose. alpha,alpha-Trehalose + H2O <=> 2 D-Glucose (R00010, EC 3.2.1.28). Catalysed by alpha,alpha-trehalase: treh (137790563).
  Cellobiose <=> D-Glucose. Cellobiose + H2O <=> 2 D-Glucose (R00306, EC 3.2.1.21). Catalysed by beta-glucosidase: gba3.
  Cellodextrin <=> Cellobiose. Cellodextrin + (n-2) H2O <=> (n-2) D-Glucose + Cellobiose (R02887, EC 3.2.1.21). Catalysed by beta-glucosidase: gba3.
  beta-D-Glucoside <=> D-Glucose. beta-D-Glucoside + H2O <=> D-Glucose + ROH (R03527, EC 3.2.1.21). Catalysed by beta-glucosidase: gba3.
  UDP-glucuronate <=> D-Glucuronate. UDP-glucuronate + H2O <=> UDP + D-Glucuronate (R08615, EC 2.4.1.17). Catalysed by glucuronosyltransferase: 137784776, ugt5g1, 137799473.
  D-Glucuronolactone <=> D-Glucarate. D-Glucuronolactone + NAD+ + 2 H2O <=> D-Glucarate + NADH + H+ (R02957, EC 1.2.1.3). Catalysed by aldehyde dehydrogenase (NAD+): 137781087, aldh16a1, 137790385, 137790646, aldh3a2b; aldehyde dehydrogenase family 9 member A1: aldh9a1b, aldh9a1a.1; aldehyde dehydrogenase family 7 member A1: aldh7a1.
  L-Arabitol <=> L-Arabinose. L-Arabitol + NAD+ <=> L-Arabinose + NADH + H+ (R01758, EC 1.1.1.21). Catalysed by aldehyde reductase: 137791878.
  L-Arabitol <=> L-Arabinose. L-Arabitol + NADP+ <=> L-Arabinose + NADPH + H+ (R01759, EC 1.1.1.21). Catalysed by aldehyde reductase: 137791878.
  (GlcNAc)3 (Man)3 (Asn)1 <=> (GlcNAc)3 (LFuc)1 (Man)3 (Asn)1. GDP-L-fucose + G00014 <=> GDP + G10770 (R09319, EC 2.4.1.68). Catalysed by glycoprotein 6-alpha-L-fucosyltransferase: fut8b.
  (Gal)1 (GlcNAc)3 (LFuc)1 (Man)3 (Asn)1 <=> (Gal)1 (GlcNAc)2 (LFuc)1 (Man)3 (Asn)1. G13057 + H2O <=> N-Acetyl-D-glucosamine + G13058 (R09323, EC 3.2.1.52). Catalysed by hexosaminidase: hexd (137789452).
  Indole-3-acetaldehyde <=> Indole-3-acetate. Indole-3-acetaldehyde + NAD+ + H2O <=> Indole-3-acetate + NADH + H+ (R02678, EC 1.2.1.3). Catalysed by aldehyde dehydrogenase (NAD+): 137781087, aldh16a1, 137790385, 137790646, aldh3a2b; aldehyde dehydrogenase family 9 member A1: aldh9a1b, aldh9a1a.1; aldehyde dehydrogenase family 7 member A1: aldh7a1.
  L-Tryptophan <=> Indolepyruvate. L-Tryptophan + H2O + Oxygen <=> Indolepyruvate + Ammonia + Hydrogen peroxide (R00677, EC 1.4.3.2). Catalysed by L-amino-acid oxidase: il4i1, 137792538, 137792539.
  3,4-Dihydroxyphenylacetaldehyde <=> 3,4-Dihydroxyphenylacetate. 3,4-Dihydroxyphenylacetaldehyde + NAD+ + H2O <=> 3,4-Dihydroxyphenylacetate + NADH + H+ (R03300, EC 1.2.1.5). Catalysed by aldehyde dehydrogenase (NAD(P)+): aldh3b4, aldh3b1.
  3,4-Dihydroxyphenylacetaldehyde <=> 3,4-Dihydroxyphenylacetate. 3,4-Dihydroxyphenylacetaldehyde + NADP+ + H2O <=> 3,4-Dihydroxyphenylacetate + NADPH + H+ (R03302, EC 1.2.1.5). Catalysed by aldehyde dehydrogenase (NAD(P)+): aldh3b4, aldh3b1.
  L-Formylkynurenine <=> Formylanthranilate. L-Formylkynurenine + H2O <=> Formylanthranilate + L-Alanine (R03936, EC 3.7.1.3). Catalysed by kynureninase: kynu.
  Formylanthranilate <=> Anthranilate. Formylanthranilate + H2O <=> Formate + Anthranilate (R00988, EC 3.5.1.9). Catalysed by arylformamidase: afmid.
  Anthranilate <=> L-Kynurenine. L-Kynurenine + H2O <=> Anthranilate + L-Alanine (R00987, EC 3.7.1.3). Catalysed by kynureninase: kynu.
  L-Kynurenine <=> 4-(2-Aminophenyl)-2,4-dioxobutanoate. L-Kynurenine + 2-Oxoglutarate <=> 4-(2-Aminophenyl)-2,4-dioxobutanoate + L-Glutamate (R01956, EC 2.6.1.7). Catalysed by kynurenine---oxoglutarate transaminase / cysteine-S-conjugate beta-lyase / glutamine---phenylpyruvate transaminase: 137793714; kynurenine/2-aminoadipate aminotransferase: aadat.
  3-Hydroxyanthranilate <=> Cinnavalininate. 2 3-Hydroxyanthranilate + 4 Oxygen <=> Cinnavalininate + 2 Superoxide + 2 Hydrogen peroxide + 2 H+ (R02670, EC 1.11.1.6). Catalysed by catalase: cat.
  Nicotinate D-ribonucleotide <=> Nicotinate. Nicotinate D-ribonucleotide + Diphosphate + ADP + Orthophosphate <=> Nicotinate + 5-Phospho-alpha-D-ribose 1-diphosphate + ATP + H2O + H+ (R01724, EC 6.3.4.21). Catalysed by nicotinate phosphoribosyltransferase: naprt (137793595).
  1-Methylnicotinamide <=> N1-Methyl-4-pyridone-5-carboxamide. 1-Methylnicotinamide + Oxygen + H2O <=> N1-Methyl-4-pyridone-5-carboxamide + Hydrogen peroxide + H+ (R04085, EC 1.2.3.1). Catalysed by aldehyde oxidase: 137793877, 137793964, 137794297.
  1-Methylnicotinamide <=> N1-Methyl-2-pyridone-5-carboxamide. 1-Methylnicotinamide + Oxygen + H2O <=> N1-Methyl-2-pyridone-5-carboxamide + Hydrogen peroxide + H+ (R08408, EC 1.2.3.1). Catalysed by aldehyde oxidase: 137793877, 137793964, 137794297.
  Nicotinate D-ribonucleotide <=> Deamino-NAD+. Deamino-NAD+ + H2O <=> AMP + Nicotinate D-ribonucleotide (R03004, EC 3.6.1.22, 3.6.1.9). Catalysed by ectonucleotide pyrophosphatase/phosphodiesterase family member 1/3: 137784556, enpp1; NAD+ diphosphatase: nudt12 (137799458), nudt13 (137801853).
  Nicotinate D-ribonucleotide <=> Nicotinate D-ribonucleoside. Nicotinate D-ribonucleotide + H2O <=> Nicotinate D-ribonucleoside + Orthophosphate (R03346, EC 3.1.3.5). Catalysed by 5'-nucleotidase: 137787314; 5'-nucleotidase: nt5e.
  Nicotinate D-ribonucleoside <=> Nicotinate. Nicotinate D-ribonucleoside + Orthophosphate <=> Nicotinate + alpha-D-Ribose 1-phosphate + H+ (R02295, EC 2.4.2.1). Catalysed by purine-nucleoside phosphorylase: pnp4b, pnp5a, pnp6, pnp4a, pnp5b.
  Nicotinate D-ribonucleotide <=> Nicotinate D-ribonucleoside. Nicotinate D-ribonucleotide + ADP <=> Nicotinate D-ribonucleoside + ATP (R03347, EC 2.7.1.173). Catalysed by nicotinamide/nicotinate riboside kinase: nmrk1 (137778994), 137782281, mibp2 (137783370), mibp (137794519), 137795827.
  NAD+ <=> Nicotinamide. NAD+ + H2O <=> Nicotinamide + ADP-ribose (R00102, EC 3.2.2.6). Catalysed by ADP-ribosyl cyclase 1: 137789084; NAD(+) hydrolase SARM1: sarm1 (137790211).
  NAD+ <=> NADP+. ATP + NAD+ <=> ADP + NADP+ (R00104, EC 2.7.1.23). Catalysed by NAD+ kinase: nadkb (137779009), nadk2 (137783503), nadka (137800286).
  NAD+ <=> Nicotinamide. NAD+ + Histone N6-acetyl-L-lysine + H2O <=> Nicotinamide + Histone-L-lysine + O-Acetyl-ADP-ribose + H+ (R10633, EC 2.3.1.286). Catalysed by NAD-dependent protein deacetylase sirtuin 1: sirt1 (137779724); NAD-dependent protein deacetylase sirtuin 2: sirt2 (137791094); NAD-dependent protein deacetylase sirtuin 3: sirt3 (137786188), si:dkey-103i16.6 (137803991); NAD-dependent protein deacetylase/lipoamidase sirtuin 4: sirt4 (137796569); NAD-dependent protein deacetylase sirtuin 5: sirt5 (137793762), 137804947; NAD-dependent protein deacetylase sirtuin 6: sirt6 (137781973); NAD-dependent protein deacetylase sirtuin 7: sirt7 (137795128).

Name of this pathway: Metabolic pathways - Clinocottus analis (woolly sculpin)
KEGG pathway cana01100
